Citrate cycle (TCA cycle) in an organism or community that the file does not name
Subsystem of rk_E_siliculosus (natJimenez/eukaryo_methods), a genome-scale metabolic model of an organism or community that the file does not name. It holds 15 reactions and 17 genes.
The model file names no subsystems; reactions are grouped by the subsystem or pathway that their identifiers have in BiGG, VMH, KEGG or MetaCyc, so a group may be only a fragment of its pathway.

reaction | equation | compartment | EC | gene rule | PMID
(S)-malate:NAD+ oxidoreductase | NAD+ + (S)-Malate ⇌ NADH + Oxaloacetate + H+ | system | 1.1.1.37, 1.1.1.299 | CBJ32518.1 or CBJ30671.1 or CBN78787.1 | -
Pyruvate:carbon-dioxide ligase (ADP-forming) | ATP + Pyruvate + HCO3- ⇌ ADP + Orthophosphate + Oxaloacetate | system | 6.4.1.1 | CBN79581.1 or CBN77228.1 | -
acetyl-CoA:oxaloacetate C-acetyltransferase (thioester-hydrolysing) | CoA + Citrate ⇌ H2O + Acetyl-CoA + Oxaloacetate | system | 2.3.3.1, 2.3.3.3, 2.3.3.16 | CBN76071.1 | -
acetyl-CoA:oxaloacetate C-acetyltransferase [(pro-S)-carboxymethyl-forming, ADP-phosphorylating] | ATP + CoA + Citrate ⇌ ADP + Orthophosphate + Acetyl-CoA + Oxaloacetate | system | 2.3.3.8 | CBJ30109.1 | -
Succinate:CoA ligase (GDP-forming) | CoA + Succinate + GTP ⇌ Orthophosphate + GDP + Succinyl-CoA | system | 6.2.1.4 | CBJ28950.1 or CBJ26646.1 | -
Succinate:CoA ligase (IDP-forming) | CoA + Succinate + ITP ⇌ Orthophosphate + Succinyl-CoA + IDP | system | 6.2.1.4 | CBJ28950.1 or CBJ26646.1 | -
succinyl-CoA:enzyme N6-(dihydrolipoyl)lysine S-succinyltransferase | Succinyl-CoA + Enzyme N6-(dihydrolipoyl)lysine ⇌ CoA + [Dihydrolipoyllysine-residue succinyltransferase] S-succinyldihydrolipoyllysine | system | 2.3.1.61 | CBJ27482.1 | -
(S)-malate hydro-lyase (fumarate-forming) | (S)-Malate ⇌ H2O + Fumarate | system | 4.2.1.2 | CBJ30095.1 or CBN75550.1 | -
succinate:quinone oxidoreductase | Succinate + Quinone ⇌ Fumarate + Hydroquinone (C15603) | system | 1.3.5.1 | CBN75209.1 or CBJ32043.1 | -
citrate hydro-lyase (cis-aconitate-forming) | Citrate ⇌ H2O + cis-Aconitate | system | 4.2.1.3 | CBJ30630.1 | -
isocitrate hydro-lyase (cis-aconitate-forming) | Isocitrate ⇌ H2O + cis-Aconitate | system | 4.2.1.3 | CBJ30630.1 | -
Isocitrate:NADP+ oxidoreductase | NADP+ + Isocitrate ⇌ NADPH + H+ + Oxalosuccinate | system | 1.1.1.42 | CBJ26877.1 | -
oxalosuccinate carboxy-lyase (2-oxoglutarate-forming) | Oxalosuccinate ⇌ CO2 + 2-Oxoglutarate | system | 1.1.1.42 | CBJ26877.1 | -
MNXR105310 | 2-Oxoglutarate + Thiamin diphosphate → CO2 + 3-Carboxy-1-hydroxypropyl-ThPP | system | 1.2.4.2 | CBJ29533.1 | -
MNXR108089 | 3-Carboxy-1-hydroxypropyl-ThPP + Enzyme N6-(lipoyl)lysine → Thiamin diphosphate + [Dihydrolipoyllysine-residue succinyltransferase] S-succinyldihydrolipoyllysine | system | 1.2.4.2 | CBJ29533.1 | -